# Cardiolipin Biosynthesis CL(14:0/19:0/24:0/i-24:0) (SMP0275927)

Organism: Mus musculus
Category: Metabolite Pathway / Metabolic

## Description
Cardiolipin (CL) is an important component of the inner mitochondrial membrane where it constitutes about 20% of the total lipid composition. It is essential for the optimal function of numerous enzymes that are involved in mitochondrial energy metabolism (Wikipedia). Cardiolipin biosynthesis occurs mainly in the mitochondria, but there also exists an alternative synthesis route for CDP-diacylglycerol that takes place in the endoplasmic reticulum. This second route may supplement this pathway. All membrane-localized enzymes are coloured dark green in the image. First, dihydroxyacetone phosphate (or glycerone phosphate) from glycolysis is used by the cytosolic enzyme glycerol-3-phosphate dehydrogenase [NAD(+)] to synthesize sn-glycerol 3-phosphate. Second, the mitochondrial outer membrane enzyme glycerol-3-phosphate acyltransferase esterifies an acyl-group to the sn-1 position of sn-glycerol 3-phosphate to form 1-acyl-sn-glycerol 3-phosphate (lysophosphatidic acid or LPA). Third, the enzyme 1-acyl-sn-glycerol-3-phosphate acyltransferase converts LPA into phosphatidic acid (PA or 1,2-diacyl-sn-glycerol 3-phosphate) by esterifying an acyl-group to the sn-2 position of the glycerol backbone. PA is then transferred to the inner mitochondrial membrane to continue cardiolipin synthesis. Fourth, magnesium-dependent phosphatidate cytidylyltransferase catalyzes the conversion of PA into CDP-diacylglycerol. Fifth, CDP-diacylglycerol--glycerol-3-phosphate 3-phosphatidyltransferase synthesizes phosphatidylglycerophosphate (PGP). Sixth, phosphatidylglycerophosphatase and protein-tyrosine phosphatase dephosphorylates PGP to form phosphatidylglycerol (PG). Last, cardiolipin synthase catalyzes the synthesis of cardiolipin by transferring a phosphatidyl group from a second CDP-diacylglycerol to PG. It requires a divalent metal cation cofactor.

## References
PMID 3027100, PMID 3755721, PMID 3015943, PMID 1721057, PMID 16682971, PMID 16141072